One subsystem of NausubeliERTm2 (maureencarey/paradigm), a genome-scale metabolic model of an organism or community that the file does not name: 7 reactions and 4 genes.
The model file names no subsystems; reactions are grouped by the subsystem or pathway that their identifiers have in BiGG, VMH, KEGG or MetaCyc, so a group may be only a fragment of its pathway.

- D-Glucose 6-phosphate + NADP+ => 6-phospho-D-glucono-1,5-lactone + H+ + NADPH in the cytoplasm. Glucose 6-phosphate dehydrogenase (EC 1.1.1.363, 1.1.1.49), encoded by NERG_00286-t26_1-p1.
- 6-phospho-D-glucono-1,5-lactone + H2O => 6-Phospho-D-gluconate + H+ in the cytoplasm. 6-phosphogluconolactonase (EC 3.1.1.31), encoded by NERG_00817-t26_1-p1.
- 6-Phospho-D-gluconate + NADP+ => CO2 + NADPH + D-Ribulose 5-phosphate in the cytoplasm. Phosphogluconate dehydrogenase (EC 1.1.1.44, 1.1.1.351), encoded by NERG_00342-t26_1-p1.
- 3 6-Phospho-D-gluconate + 3 NADP+ => 3 CO2 + 3 NADPH + 3 D-Ribulose 5-phosphate in the cytoplasm. Phosphogluconate Dehydrogenase, no gene assigned.
- 3 6-phospho-D-glucono-1,5-lactone + 3 H2O => 3 6-Phospho-D-gluconate + 3 H+ in the cytoplasm. 6-Phosphogluconolactonase, no gene assigned.
- ATP + Sedoheptulose 7-phosphate => ADP + H+ + Sedoheptulose 1,7-bisphosphate in the cytoplasm. Phosphofructokinase (s7p) (EC 2.7.1.11), encoded by (NERG_01189-t26_1-p1 and NERG_01189-t26_1-p1) or NERG_01189-t26_1-p1.
- Beta D glucose 6 phosphate + NADP+ => 6-phospho-D-glucono-1,5-lactone + H+ + NADPH in the cytoplasm. Beta-D-Glucose-6-phosphate NADP+ 1-oxoreductase (EC 1.1.1.363, 1.1.1.49), encoded by NERG_00286-t26_1-p1.

Genes: NERG_00286-t26_1-p1, NERG_00342-t26_1-p1, NERG_00817-t26_1-p1, NERG_01189-t26_1-p1

Subsystem: Pentose phosphate pathway